Pyrimidine metabolism in Butyricicoccus pullicaecorum 1 2
Subsystem of EMBL GEMs Butyricicoccus pullicaecorum 1 2, a genome-scale metabolic model of Butyricicoccus pullicaecorum 1 2. It holds 4 reactions and 4 genes.
The model file names no subsystems; reactions are grouped by the subsystem or pathway that their identifiers have in BiGG, VMH, KEGG or MetaCyc, so a group may be only a fragment of its pathway.

1. DCMP deaminase (DCMPDA), EC 3.5.4.12
   DCMP + H+ + H2O ⇌ DUMP + Ammonium  (cytosol)
   Genes: B5F17_RS08080 [WP_016147814_1]

2. DCTP deaminase (DCTPD2), EC 3.5.4.13
   CTP + H+ + H2O → Ammonium + UTP  (cytosol)
   Genes: dcd [WP_016148536_1]

3. Nucleoside-triphosphatase (UTP) (NTP7), EC 3.6.1.5
   H2O + UTP → H+ + Phosphate + UDP  (cytosol)
   Genes: WP_016147147.1

4. Uridine kinase (ITP:Uridine) (URIK3), EC 2.7.1.48
   ITP + Uridine → H+ + IDP + UMP  (cytosol)
   Genes: B5F17_RS01280 [WP_016148143_1]

Genes: B5F17_RS08080, dcd, WP_016147147.1, B5F17_RS01280